1263011.0 (lanl/friendlyNets): Peptidoglycan biosynthesis
Organism: Firmicutes bacterium CAG:238
6 reactions and 5 genes.
The model file names no subsystems; reactions are grouped by the subsystem or pathway that their identifiers have in BiGG, VMH, KEGG or MetaCyc, so a group may be only a fragment of its pathway.

1. UDP-N-acetylmuramoyl-L-alanyl-D-glutamyl-L-lysine:alanyl-D-alanine (rxn03141_c0), EC 6.3.2.10
   Ala-Ala + UDP-N-acetylmuramoyl-L-alanyl-gamma-D-glutamyl-L-lysine + ATP -> ADP + Phosphate + H+ + UDPMurAc(oyl-L-Ala-D-gamma-Glu-L-Lys-D-Ala-D-Ala)  (cytosol)
   Genes: CDA91334.1 or CDA92640.1

2. UDPMurAc(oyl-L-Ala-D-gamma-Glu-L-Lys-D-Ala-D-Ala):undecaprenyl-phosphate phospho-N-acetylmuramoyl-pentapeptide-transferase (rxn03903_c0), EC 2.7.8.13
   Undecaprenylphosphate + UDPMurAc(oyl-L-Ala-D-gamma-Glu-L-Lys-D-Ala-D-Ala) <-> MurAc(oyl-L-Ala-D-gamma-Glu-L-Lys-D-Ala-D-Ala)-diphospho- undecaprenol + UMP  (cytosol)
   Genes: CDA91335.1

3. UDP-N-acetylmuramoyl-L-alanyl-gamma-D-glutamyl-meso-2,6-diaminopimeloyl-D-alanyl-D-alanine:undecaprenyl-phosphate phospho-N-acetylmuramoyl-pentapeptide-transferase (rxn03904_c0), EC 2.7.8.13
   UDP-N-acetylmuramoyl-L-alanyl-D-glutamyl-6-carboxy-L-lysyl-D-alanyl- D-alanine + Undecaprenylphosphate <-> UMP + Undecaprenyl-diphospho-N-acetylmuramoyl-L-alanyl-D-glutamyl-meso-2-6-diaminopimeloyl-D-alanyl-D-alanine  (cytosol)
   Genes: CDA91335.1

4. UDP-N-acetyl-D-glucosamine:undecaprenyl-diphospho-N-acetylmuramoyl-L-alanyl-gamma-D-glutamyl-meso-2,6-diaminopimeloyl-D-alanyl-D-alanine 4-beta-N-acetylglucosaminlytransferase (rxn03408_c0), EC 2.4.1.227
   UDP-N-acetylglucosamine + Undecaprenyl-diphospho-N-acetylmuramoyl-L-alanyl-D-glutamyl-meso-2-6-diaminopimeloyl-D-alanyl-D-alanine <-> UDP + Undecaprenyl-diphospho-N-acetylmuramoyl--N-acetylglucosamine-L-ala-D-glu-meso-2-6-diaminopimeloyl-D-ala-D-ala  (cytosol)
   Genes: CDA91338.1

5. UDP-N-acetyl-D-glucosamine:N-acetyl-alpha-D-muramyl(oyl-L-Ala-gamma-D-Glu-L-Lys-D-Ala-D-Ala)-diphosphoundecaprenol 4-beta-N-acetylglucosaminlytransferase (rxn03933_c0), EC 2.4.1.227
   UDP-N-acetylglucosamine + MurAc(oyl-L-Ala-D-gamma-Glu-L-Lys-D-Ala-D-Ala)-diphospho- undecaprenol <-> Undecaprenyl-diphospho-N-acetylmuramoyl-(N-acetylglucosamine)-L-alanyl-gamma-D-glutamyl-L-lysyl-D-alanyl-D-alanine + UDP  (cytosol)
   Genes: CDA91338.1

6. Undecaprenyl-diphosphate phosphohydrolase (rxn03901_c0), EC 3.6.1.27
   H2O + Bactoprenyl diphosphate -> Phosphate + 2 H+ + Undecaprenylphosphate  (cytosol)
   Genes: CDA90470.1